Inositol phosphate metabolism in Mycoplasma mycoides subsp. capri LC str. 95010
Subsystem of Path2Models BMID000000140240, a genome-scale metabolic model of Mycoplasma mycoides subsp. capri LC str. 95010. It holds 1 reaction and 1 gene.
The model assigns no subsystems; reactions are grouped by the KEGG pathway of their KEGG reaction, so a group may be only a fragment of its pathway. Arrows are two-way because the pipeline did not curate directions.

reaction | equation | compartment | EC | gene rule | PMID
MNXR5115_i: D-glyceraldehyde-3-phosphate aldose-ketose-isomerase | glycerone phosphate <=> D-glyceraldehyde 3-phosphate | intracellular | 5.3.1.1 | MLC_7440 | -